One subsystem of 1307442.5 (emmamglass/PATHGENN), a genome-scale metabolic model of Fusobacterium hwasookii ChDC F174: 12 reactions and 9 genes.
The model file names no subsystems; reactions are grouped by the subsystem or pathway that their identifiers have in BiGG, VMH, KEGG or MetaCyc, so a group may be only a fragment of its pathway.
Identifiers like fhw:RN87_08730 are KEGG genes, often of other species, which seem to stand in for this genome's matching genes.

reaction | equation | compartment | EC | gene rule | PMID
Tyrosine Transaminase | L-Tyrosine + 2-Oxoglutarate ⇌ p-hydroxyphenylpyruvate + L-Glutamate | cytosol | 2.6.1.1, 2.6.1.5, 2.6.1.57 | fhw:RN87_08730 or fhw:RN87_09730 | -
R05614 | 2-Octaprenyl-3-methyl-5-hydroxy-6-methoxy-1,4-benzoquinone + S-Adenosyl-L-methionine ⇌ Ubiquinone-8 + S-Adenosyl-homocysteine + 3 H+ | cytosol | 2.1.1.64 | cvo:CVOL_0041 or abao:BEQ56_10890 or ali:AZOLI_p60002 | -
S-Adenosyl-L-Methionine:3-(All-Trans-Octaprenyl)Benzene-1,2-Diol 2-O-Methyltransferase | 2-Octaprenyl-6-hydroxyphenol + S-Adenosyl-L-methionine ⇌ 2-Octaprenyl-6-methoxyphenol + S-Adenosyl-homocysteine + H+ | cytosol | 2.1.1.222 | cvo:CVOL_0041 or abao:BEQ56_10890 or ali:AZOLI_p60002 | -
S-Adenosyl-L-Methionine:3-Polyprenylcatechol 1-O-Methyltransferase; | 3-Polyprenylcatechol + S-Adenosyl-L-methionine ⇌ 2-Polyprenyl-6-methoxyphenol + S-Adenosyl-homocysteine + H+ | cytosol | 2.1.1.-, 2.1.1.222 | cvo:CVOL_0041 or abao:BEQ56_10890 or ali:AZOLI_p60002 | -
R08781 | 2-Polyprenyl-3-methyl-5-hydroxy-6-methoxy-1,4-benzoquinone + S-Adenosyl-L-methionine ⇌ Q + S-Adenosyl-homocysteine | cytosol | 2.1.1.114, 2.1.1.64 | cvo:CVOL_0041 or abao:BEQ56_10890 or ali:AZOLI_p60002 | -
R08774 | 2-Polyprenyl-6-methoxy-1,4-benzoquinone + S-Adenosyl-L-methionine ⇌ 2-Polyprenyl-3-methyl-6-methoxy-1,4-benzoquinone + S-Adenosyl-homocysteine + H+ | cytosol | 2.1.1.201 | cki:Calkr_2324 or psub:Pelsub_P1928 | -
S-Adenosyl-L-Methione:Demethylmenaquinone Methyltransferase | 2dmmq7 + S-Adenosyl-L-methionine ⇌ S-Adenosyl-homocysteine + H+ + mql7 | cytosol | 2.1.1.163 | cki:Calkr_2324 or psub:Pelsub_P1928 | -
S-adenosyl-L-methione:demethylmenaquinol methyltransferase | Demethylmenaquinol + S-Adenosyl-L-methionine ⇌ S-Adenosyl-homocysteine + H+ + Menaquinol | cytosol | 2.1.1.163 | cki:Calkr_2324 or psub:Pelsub_P1928 | -
Nadh:Menaquinone Oxidoreductase | NADH + H+ + mql7 ⇌ NAD + Menaquinol | cytosol | 1.6.5.2 | nth:Nther_0880 or bcz:BCE33L3128 | -
rxn03397_c | 2-Octaprenyl-6-methoxy-1,4-benzoquinone + S-Adenosyl-L-methionine → 2-Octaprenyl-3-methyl-6-methoxy-1,4-benzoquinone + S-Adenosyl-homocysteine + H+ | cytosol | 2.1.1.201 | cki:Calkr_2324 or psub:Pelsub_P1928 | -
rxn04674 | Demethylphylloquinone + S-Adenosyl-L-methionine → Vitamin K1 + S-Adenosyl-homocysteine + H+ | cytosol | 2.1.1.163 | cki:Calkr_2324 or psub:Pelsub_P1928 | -
chorismate pyruvate-lyase (4-hydroxybenzoate-forming) | Pyruvate + 4-Hydroxybenzoate → Chorismate | cytosol | 4.1.3.40 | - | -

Subsystem: Ubiquinone and other terpenoid-quinone biosynthesis